Bacterial chemotaxis - Pseudomonas aeruginosa NCGM 1900
KEGG pathway paeb02030
Organism: Pseudomonas aeruginosa NCGM 1900 (Prokaryotes > Bacteria > other Gammaproteobacteria > Pseudomonas)
Genes are placed on KEGG's reference pathway by orthology. The organism may not use every step.
Class: Cellular Processes > Cell motility

Interactions and regulation (reference wiring, genes placed by orthology):
- Key: -> activation, -| inhibition, => induced expression, =| repressed expression, --- binding, -+- dissociation, ..> indirect effect, -/- lost interaction, ... state change.
- cheA -> cheY; cheB (phosphorylation)
- cheB -> pctA/NCGM1900_2115 [mcp]/NCGM1900_3945 [mcp]; aer (demethylation, inhibition)
- aer -> the complex of cheW + cheA
- pctA/NCGM1900_2115 [mcp]/NCGM1900_3945 [mcp] -> the complex of cheW + cheA
- cheY ..> the complex of fliN + fliM + fliG
- the complex of fliN + fliM + fliG ..> the complex of motC/motA + motD/motB
- cheD -> pctA/NCGM1900_2115 [mcp]/NCGM1900_3945 [mcp]; aer
- cheR -> pctA/NCGM1900_2115 [mcp]/NCGM1900_3945 [mcp]; aer (methylation, inhibition)
- cheZ -| cheY (dephosphorylation)
- fliN -| cheY (dephosphorylation)
- D-Ribose -> rbsB
- Dipeptide -> NCGM1900_2328 [dppA] group (NCGM1900_2328 [dppA], NCGM1900_2329 [dppA], NCGM1900_2332 [dppA], NCGM1900_2335 [dppA], NCGM1900_6160 [dppA])

Genes:
- cheR (NCGM1900_0168): putative chemotaxis protein methyltransferase [K00575; EC 2.1.1.80]
- cheR (NCGM1900_2927): putative chemotaxis protein methyltransferase [K00575; EC 2.1.1.80]
- fliG (NCGM1900_1499): flagellar motor switch protein FliG [K02410]
- fliM (NCGM1900_5141): flagellar motor switch protein FliM [K02416]
- fliN (NCGM1900_5140): flagellar motor switch protein [K02417]
- motC (NCGM1900_5124): flagellar motor protein [K02556]
- motA (NCGM1900_5700): flagellar motor protein [K02556]
- motD (NCGM1900_5123): flagellar motor protein [K02557]
- motB (NCGM1900_5699): flagellar motor protein [K02557]
- NCGM1900_2115: putative chemotaxis transducer [K03406]
- pctA (NCGM1900_2135): chemotactic transducer [K03406]
- NCGM1900_3945: putative methyl-accepting chemotaxis transducer [K03406]
- cheA (NCGM1900_0171): putative two-component sensor [K03407; EC 2.7.13.3]
- cheA (NCGM1900_5126): putative two-component sensor [K03407; EC 2.7.13.3]
- cheW (NCGM1900_0170): putative purine-binding chemotaxis protein [K03408]
- cheD (NCGM1900_0167): hypothetical protein [K03411; EC 3.5.1.44]
- cheB (NCGM1900_0166): chemotaxis-specific methylesterase [K03412; EC 3.1.1.61, 3.5.1.44]
- cheB (NCGM1900_5125): chemotaxis-specific methylesterase [K03412; EC 3.1.1.61, 3.5.1.44]
- cheY (NCGM1900_0172): two-component system, chemotaxis family, chemotaxis protein CheY [K03413]
- cheY (NCGM1900_5128): two-component system, chemotaxis family, chemotaxis protein CheY [K03413]
- cheZ (NCGM1900_5127): chemotaxis protein CheZ [K03414]
- aer (NCGM1900_5017): aerotaxis receptor [K03776]
- rbsB (NCGM1900_4542): binding protein component precursor of ABC ribose transporter [K10439]
- NCGM1900_2328: putative binding protein component of ABC transpoter [K12368]
- NCGM1900_2329: putative binding protein component of ABC transpoter [K12368]
- NCGM1900_2332: putative binding protein component of ABC transpoter [K12368]
- NCGM1900_2335: putative binding protein component of ABC dipeptid [K12368]
- NCGM1900_6160: putative binding protein component of ABC dipeptide transporter [K12368]
